Organism: Escherichia coli
Category: Metabolite Pathway / Metabolic

Reactions and transport:
1. Dihydroxyacetone phosphate + Hydrogen Ion + NADPH => NADP + Glycerol 3-phosphate; catalyst: glycerol-3-phosphate dehydrogenase (aerobic) (gpsA); EC 1.1.1.94
2. Acyl carrier protein (acpP) + Glycerol 3-phosphate => Acyl carrier protein (acpP) + LPA(18:1(9Z)/0:0); catalyst: Glycerol-3-phosphate acyltransferase (plsB)
3. LPA(18:1(9Z)/0:0) + Stearoyl-CoA => Coenzyme A + DG(19:1(9Z)/18:1(9Z)/0:0); catalyst: 1-acyl-sn-glycerol-3-phosphate acyltransferase (plsC)
4. Acyl carrier protein (acpP) + LPA(18:1(9Z)/0:0) => Acyl carrier protein (acpP) + DG(19:1(9Z)/18:1(9Z)/0:0); catalyst: 1-acyl-sn-glycerol-3-phosphate acyltransferase (plsC)
5. Octadecenoyl-CoA (N-C18:1CoA) + Glycerol 3-phosphate => Coenzyme A + LPA(18:1(9Z)/0:0); catalyst: Glycerol-3-phosphate acyltransferase (plsB)
6. CDP-DG(19:1(9Z)/18:1(9Z)) + Glycerol 3-phosphate => Cytidine monophosphate + Hydrogen Ion + PGP(18:1(9Z)/18:1(9Z)); catalyst: CDP-diacylglycerol--glycerol-3-phosphate 3-phosphatidyltransferase (pgsA)
7. Water + PGP(16:0/16:0) => PG(15:0/16:1) + Phosphate; catalyst: phosphatidylglycerophosphatase (pgpB, pgpA)
8. Hydrogen Ion + PS(15:0cyclo/14:0(3-OH)) => PE(15:0cyclo/14:0(3-OH)) + Carbon dioxide; catalyst: Phosphatidylserine decarboxylase proenzyme (psd)
9. PG(15:0/16:1) + PE(15:0cyclo/14:0(3-OH)) => Ethanolamine + CL(16:0/15:0cyclo/15:0cyclo/14:0); catalyst: cardiolipin synthase c (clsC)
10. Cytidine triphosphate + Hydrogen Ion + DG(15:0cyclo/14:0/0:0) => CDP-DG(15:0cyclo/14:0) + Pyrophosphate; catalyst: Phosphatidate cytidylyltransferase (cdsA)
11. CDP-DG(19:1(9Z)/18:1(9Z)) + L-Serine => Cytidine monophosphate + Hydrogen Ion + PS(19:iso/18:1(9Z)); catalyst: CDP-diacylglycerol--serine O-phosphatidyltransferase (pssA)

Linked pathways:
glycolysis and pyruvate dehydrogenase (SMP00807)

Proteins:
1-acyl-sn-glycerol-3-phosphate acyltransferase (plsC, P26647); Glycerol-3-phosphate dehydrogenase [NAD(P)+] (gpsA, P0A6S7); Phosphatidylglycerophosphatase A (pgpA, P18200); CDP-diacylglycerol--serine O-phosphatidyltransferase (pssA, P23830); Acyl carrier protein (acpP, P0A6A8); Glycerol-3-phosphate acyltransferase (plsB, P0A7A7); CDP-diacylglycerol--glycerol-3-phosphate 3-phosphatidyltransferase (pgsA, P0ABF8); cardiolipin synthase c (clsC, P75919); Phosphatidate cytidylyltransferase (cdsA, P0ABG1); Phosphatidylserine decarboxylase proenzyme (psd, P0A8K1); Phosphatidylglycerophosphatase B (pgpB, P0A924)

Metabolites:
CDP-DG(15:0cyclo/14:0); CDP-DG(19:1(9Z)/18:1(9Z)); CL(16:0/15:0cyclo/15:0cyclo/14:0); Carbon dioxide; Coenzyme A; Cytidine monophosphate; Cytidine triphosphate; DG(15:0cyclo/14:0/0:0); DG(19:1(9Z)/18:1(9Z)/0:0); Dihydroxyacetone phosphate; Ethanolamine; Glycerol 3-phosphate; Hydrogen Ion; L-Serine; LPA(18:1(9Z)/0:0); NADP; NADPH; Octadecenoyl-CoA (N-C18:1CoA); PE(15:0cyclo/14:0(3-OH)); PG(15:0/16:1); PGP(16:0/16:0); PGP(18:1(9Z)/18:1(9Z)); PS(15:0cyclo/14:0(3-OH)); PS(19:iso/18:1(9Z)); Phosphate; Pyrophosphate; Stearoyl-CoA; Water

Summary:
Phospholipids are membrane components in E. coli. The major phospholipids of E. coli are phosphatidylethanolamine, phosphatidylglycerol, and cardiolipin. All phospholipids contain sn-glycerol-3-phosphate esterified with fatty acids at the sn-1 and sn-2 positions. The reaction starts from a glycerone phosphate (dihydroxyacetone phosphate) produced in glycolysis. The glycerone phosphate is transformed into an sn-glycerol 3-phosphate (glycerol 3 phosphate) by NADPH-driven glycerol-3-phosphate dehydrogenase. sn-Glycerol 3-phosphate is transformed to a 1-acyl-sn-glycerol 3-phosphate (lysophosphatidic acid). This can be achieved by an sn-glycerol-3-phosphate acyltransferase that interacts either with a long-chain acyl-CoA or with an acyl-[acp]. The 1-acyl-sn-glycerol 3-phosphate is transformed into a 1,2-diacyl-sn-glycerol 3-phosphate (phosphatidic acid) through a 1-acylglycerol-3-phosphate O-acyltransferase. This compound is then converted into a CPD-diacylglycerol through a CTP phosphatidate cytididyltransferase. CPD-diacylglycerol can be transformed either into an L-1-phosphatidylserine or an L-1-phosphatidylglycerol-phosphate through a phosphatidylserine synthase or a phosphatidylglycerophosphate synthase, respectively. The L-1-phosphatidylserine transforms into L-1-phosphatidylethanolamine through a phosphatidylserine decarboxylase. On the other hand, L-1-phosphatidylglycerol-phosphate gets transformed into an L-1-phosphatidyl-glycerol through a phosphatidylglycerophosphatase. These 2 products combine to produce a cardiolipin and an ethanolamine. The L-1 phosphatidyl-glycerol can also interact with cardiolipin synthase resulting in a glycerol and a cardiolipin.

References:
PMID 26443744, PMID 8041620, PMID 9278503, PMID 16738553, PMID 10074094, PMID 6251087, PMID 6997313, PMID 1557036, PMID 2995358, PMID 2002065, PMID 9205837, PMID 3042771, PMID 7610040, PMID 3003065, PMID 8195097, PMID 9097040, PMID 2846511, PMID 8940025

Pathway: Phospholipid Biosynthesis CL(16:0/15:0cycw5/15:0cycw5/14:0) (SMP0001237, PW001221)